AGORA2 Salmonella enterica subsp enterica serovar Agona str 35 H 08: Cell wall biosynthesis
Organism: Salmonella enterica subsp enterica serovar Agona str 35 H 08
38 reactions and 40 genes.

reaction | equation | compartment | EC | gene rule | PMID
CDPEAS: R07384 | CMP + 2 H+ + Plasmenylethanolamine ⇌ 1-Alkenyl-2-acylglycerol + CDP-ethanolamine(1-) | cytosol | - | SA35_RS09690 or WP_000964138.1 | -
ETHAAL: Ethanolamine ammonia-lyase | Ethanolamine → Acetaldehyde + Ammonium | cytosol | 4.3.1.7 | (SA35_RS20275 or WP_000769990.1) or (WP_000372344.1 or SA35_RS20270) or (WP_000423763.1 or SA35_RS10575) | -
ETHAP: Ethanolamine phosphorylase | Ethanolamine + phosphate → (2-Aminoethyl)phosphonate + Hydrogen peroxide | cytosol | 4.99.1.- | SA35_RS21225 or SA35_RS18045 | -
G1PACT: glucosamine-1-phosphate N-acetyltransferase | Acetyl-CoA + D-Glucosamine 1-phosphate → N-Acetyl-D-glucosamine 1-phosphate + CoA + H+ | cytosol | 2.3.1.157 | 1265669.3.4365_5_4.peg | -
GLNSP1: glutamine synthetase (uaaAgld) | ATP + Ammonium + Undecaprenyl-diphospho-N-acetylmuramoyl-(N-acetylglucosamine)-L-alanyl-D-glutamyl-L-lysyl-D-alanyl-D-alanine → ADP + H+ + phosphate + Undecaprenyl-diphospho-N-acetylmuramoyl-(N-acetylglucosamine)-L-alanyl-D-glutaminyl-L-lysyl-D-alanyl-D-alanine | cytosol | 6.3.1.2 | SA35_RS22045 | -
HDG3PACT: Hexadecanoyl(palmitoyl)-glycerol-3-phosphate O-acyltransferase | Glycerol 3-phosphate + fa6coa,Iso-C16:0 CoA Isohexadecanoyl-CoA ⇌ 1-hexadecanoyl-sn-glycerol 3-phosphate + CoA | cytosol | - | (WP_001272784.1 or SA35_RS19235) or (SA35_RS27190 and SA35_RS10375) | -
PGAMT: phosphoglucosamine mutase | D-Glucosamine 1-phosphate ⇌ D-Glucosamine 6-phosphate | cytosol | 5.4.2.10 | 1265669.3.1943_3.peg | -
SGAT: Stearoyl-glycerol-3-phosphate O-acyltransferase | Glycerol 3-phosphate + Stearoyl-CoA (n-C18:0CoA) → 1-octadecanoyl-sn-glycerol 3-phosphate + CoA | cytosol | - | (WP_001272784.1 or SA35_RS19235) or (SA35_RS10375 and SA35_RS27190) | -
TDG3PACT: Tetradecanoyl-CoA(myristoyl)-glycerol-3-phosphate O-acyltransferase | Glycerol 3-phosphate + Tetradecanoyl-CoA (n-C14:0CoA) ⇌ 1-tetradecanoyl-sn-glycerol 3-phosphate + CoA | cytosol | - | (SA35_RS19235 or WP_001272784.1) or (SA35_RS27190 and SA35_RS10375) | -
TDPAGTA: dTDP-4-amino-4,6-dideoxy-D-glucose transaminase | dTDP-4-dehydro-6-deoxy-alpha-D-glucose(2-) + L-glutamate → 2-Oxoglutarate + dTDP-4-amino-4,6-dideoxy-D-galactose | cytosol | 2.6.1.59 | SA35_RS26005 | -
TDPADGAT: dTDP-4-amino-4,6-dideoxy-D-glucose acetyltransferase | Acetyl-CoA + dTDP-4-amino-4,6-dideoxy-D-galactose → CoA + dTDP-4-acetamido-4,6-dideoxy-D-galactose + H+ | cytosol | 2.3.1.210 | SA35_RS26000 | -
TDPDRE: DTDP-4-Dehydrorhamnose 3, 5-Epimerase | dTDP-4-dehydro-6-deoxy-alpha-D-glucose(2-) → dTDP-4-dehydro-6-deoxy-L-mannose(2-) | cytosol | 5.1.3.13 | SA35_RS18390 or WP_001747576.1 | -
TECA5S140: myristoyl-lipoteichoic acid synthesis (n=24), linked, N-acetylglucosamine substituted | Myristoyllipoteichoic acid (n=24), linked, unsubstituted + 24 UDP-N-acetyl-alpha-D-glucosamine(2-) ⇌ 24 H+ + Myristoyllipoteichoic acid (n=24), linked, N-acetyl-D-glucosamine + 24 UDP | cytosol | 2.7.8.- | SA35_RS25970 | -
TECA5S160: palmitoyl-lipoteichoic acid synthesis (n=24), linked, N-acetylglucosamine substituted | Palmitoyllipoteichoic acid (n=24), linked, unsubstituted + 24 UDP-N-acetyl-alpha-D-glucosamine(2-) ⇌ 24 H+ + Palmitoyllipoteichoic acid (n=24), linked, N-acetyl-D-glucosamine + 24 UDP | cytosol | 2.7.8.- | SA35_RS25970 | -
TECA5S180: stearoyl-lipoteichoic acid synthesis (n=24), linked, N-acetylglucosamine substituted | Stearoyllipoteichoic acid (n=24), linked, unsubstituted + 24 UDP-N-acetyl-alpha-D-glucosamine(2-) ⇌ 24 H+ + Stearoyllipoteichoic acid (n=24), linked, N-acetyl-D-glucosamine + 24 UDP | cytosol | 2.7.8.- | SA35_RS25970 | -
TECA5SAI15: anteisopentadecanoyl-lipoteichoic acid synthesis (n=24), linked, N-acetylglucosamine substituted | Anteisopentadecanoyllipoteichoic acid (n=24), linked, unsubstituted + 24 UDP-N-acetyl-alpha-D-glucosamine(2-) ⇌ Anteisopentadecanoyllipoteichoic acid (n=24), linked, N-acetyl-D-glucosamine + 24 H+ + 24 UDP | cytosol | 2.7.8.- | SA35_RS25970 | -
TECA5SAI17: anteisoheptadecanoyl-lipoteichoic acid synthesis (n=24), linked, N-acetylglucosamine substituted | Anteisoheptadecanoyllipoteichoic acid (n=24), linked, unsubstituted + 24 UDP-N-acetyl-alpha-D-glucosamine(2-) ⇌ Anteisoheptadecanoyllipoteichoic acid (n=24), linked, N-acetyl-D-glucosamine + 24 H+ + 24 UDP | cytosol | 2.7.8.- | SA35_RS25970 | -
TECA5SI14: isotetradecanoyl-lipoteichoic acid synthesis (n=24), linked, N-acetylglucosamine substituted | Isotetradecanoyllipoteichoic acid (n=24), linked, unsubstituted + 24 UDP-N-acetyl-alpha-D-glucosamine(2-) ⇌ 24 H+ + Isotetradecanoyllipoteichoic acid (n=24), linked, N-acetyl-D-glucosamine + 24 UDP | cytosol | 2.7.8.- | SA35_RS25970 | -
TECA5SI15: isopentadecanoyl-lipoteichoic acid synthesis (n=24), linked, N-acetylglucosamine substituted | Isopentadecanoyllipoteichoic acid (n=24), linked, unsubstituted + 24 UDP-N-acetyl-alpha-D-glucosamine(2-) ⇌ 24 H+ + Isopentadecanoyllipoteichoic acid (n=24), linked, N-acetyl-D-glucosamine + 24 UDP | cytosol | 2.7.8.- | SA35_RS25970 | -
TECA5SI16: isohexadecanoyl-lipoteichoic acid synthesis (n=24), linked, N-acetylglucosamine substituted | Isohexadecanoyllipoteichoic acid (n=24), linked, unsubstituted + 24 UDP-N-acetyl-alpha-D-glucosamine(2-) ⇌ 24 H+ + Isohexadecanoyllipoteichoic acid (n=24), linked, N-acetyl-D-glucosamine + 24 UDP | cytosol | 2.7.8.- | SA35_RS25970 | -
TECA5SI17: isoheptadecanoyl-lipoteichoic acid synthesis (n=24), linked, N-acetylglucosamine substituted | Isoheptadecanoyllipoteichoic acid (n=24), linked, unsubstituted + 24 UDP-N-acetyl-alpha-D-glucosamine(2-) ⇌ 24 H+ + Isoheptadecanoyllipoteichoic acid (n=24), linked, N-acetyl-D-glucosamine + 24 UDP | cytosol | 2.7.8.- | SA35_RS25970 | -
UAPGR: UDP-N-acetylenolpyruvoylglucosamine reductase | H+ + NADPH + UDP-N-acetyl-3-O-(1-carboxyvinyl)-D-glucosamine → NADP+ + UDP-N-acetylmuramate | cytosol | 1.1.1.158 | SA35_RS21060 or WP_000149799.1 | -
UAMAS: UDP-N-acetylmuramoyl-L-alanine synthetase | L-alanine + ATP + UDP-N-acetylmuramate → ADP + H+ + phosphate + UDP-N-acetylmuramoyl-L-alanine | cytosol | 6.3.2.8 | SA35_RS09710 or (WP_000167226.1 or WP_000919206.1) | -
UAMAGS: UDP-N-acetylmuramoyl-L-alanyl-D-glutamate synthetase | ATP + D-Glutamate + UDP-N-acetylmuramoyl-L-alanine → ADP + H+ + phosphate + UDP-N-acetylmuramoyl-L-alanyl-D-glutamate | cytosol | 6.3.2.9 | SA35_RS09695 | -
AMAGLL: UDP-N-acetylmuramoyl-L-alanyl-D-glutamate:L-lysine ligase | ATP + L-lysine + UDP-N-acetylmuramoyl-L-alanyl-D-glutamate ⇌ ADP + H+ + phosphate + UDP-N-acetylmuramoyl-L-alanyl-alpha-D-glutamyl-L-lysine | cytosol | - | SA35_RS08685 or WP_006493293.1 | -
UAAGDS: UDP-N-acetylmuramoyl-L-alanyl-D-glutamyl-meso-2,6-diaminopimelate synthetase | meso-2,6-Diaminoheptanedioate + ATP + UDP-N-acetylmuramoyl-L-alanyl-D-glutamate → ADP + H+ + phosphate + UDP-N-acetylmuramoyl-L-alanyl-D-gamma-glutamyl-meso-2,6-diaminopimelate | cytosol | 6.3.2.13 | SA35_RS09680 | -
UGMDDS: UDP-N-acetylmuramoyl-L-alanyl-D-glutamyl-meso-2,6-diaminopimeloyl-D-alanyl-D-alanine synthetase | D-Alanyl-D-alanine + ATP + UDP-N-acetylmuramoyl-L-alanyl-D-gamma-glutamyl-meso-2,6-diaminopimelate → ADP + H+ + phosphate + UDP-N-acetylmuramoyl-L-alanyl-D-glutamyl-meso-2,6-diaminopimeloyl-D-alanyl-D-alanine | cytosol | 6.3.2.15 | - | -
PAPPT3: phospho-N-acetylmuramoyl-pentapeptide-transferase (meso-2,6-diaminopimelate) | Undecaprenyl phosphate + UDP-N-acetylmuramoyl-L-alanyl-D-glutamyl-meso-2,6-diaminopimeloyl-D-alanyl-D-alanine → Undecaprenyl-diphospho-N-acetylmuramoyl-L-alanyl-D-glutamyl-meso-2,6-diaminopimeloyl-D-alanyl-D-alanine + UMP | cytosol | 2.7.8.13 | SA35_RS09690 or WP_000964138.1 | -
UAGPT3: UDP-N-acetylglucosamine-N-acetylmuramyl-(pentapeptide)pyrophosphoryl-undecaprenol N-acetylglucosamine transferase | UDP-N-acetyl-alpha-D-glucosamine(2-) + Undecaprenyl-diphospho-N-acetylmuramoyl-L-alanyl-D-glutamyl-meso-2,6-diaminopimeloyl-D-alanyl-D-alanine → H+ + Undecaprenyl-diphospho-N-acetylmuramoyl-(N-acetylglucosamine)-L-ala-D-glu-meso-2,6-diaminopimeloyl-D-ala-D-ala + UDP | cytosol | 2.4.1.227 | WP_000016613.1 or SA35_RS09705 | -
GLNSP3: glutamine synthetase (uaagmda) | ATP + Ammonium + Undecaprenyl-diphospho-N-acetylmuramoyl-(N-acetylglucosamine)-L-ala-D-glu-meso-2,6-diaminopimeloyl-D-ala-D-ala → ADP + H+ + phosphate + Undecaprenyl-diphospho-N-acetylmuramoyl-(N-acetylglucosamine)-L-alanyl-D-glutaminyl-meso-2,6-diaminopimeloyl-D-alanyl-D-alanine | cytosol | 6.3.1.2 | SA35_RS22045 | -
PEPGLY: Peptidoglycan subunit synthesis | Peptidoglycan polymer (n-1 subunits) + H+ + Undecaprenyl-diphospho-N-acetylmuramoyl-(N-acetylglucosamine)-L-ala-D-glu-meso-2,6-diaminopimeloyl-D-ala-D-ala → Peptidoglycan polymer (n subunits) + CO2 + Undecaprenyl diphosphate | cytosol | - | SA35_RS28120 or SA35_RS26655 | -
UDCPDP: undecaprenyl-diphosphatase | H2O + Undecaprenyl diphosphate → H+ + phosphate + Undecaprenyl phosphate | cytosol | 3.6.1.27 | WP_001747665.1 or WP_001281933.1 or SA35_RS27180 | -
ACGAMT: UDP-N-acetylglucosamine:undecaprenylphosphate N-acetylglucosamine -1-phosphate transferase | UDP-N-acetyl-alpha-D-glucosamine(2-) + Undecaprenyl phosphate → UMP + Undecaprenyl diphospho N-acetyl-glucosamine | cytosol | 2.7.8.33 | SA35_RS25970 | -
PAPPT2: phospho-N-acetylmuramoyl-pentapeptide-transferase (gamma-glutamate) | UDP-N-acetylmuramoyl-L-alanyl-gamma-D-glutamyl-L-lysyl-D-alanyl-D-alanine + Undecaprenyl phosphate → Undecaprenyl-diphospho-N-acetylmuramoyl-L-alanyl-gamma-D-glutamyl-L-lysyl-D-alanyl-D-alanine + UMP | cytosol | 2.7.8.13 | WP_000964138.1 or SA35_RS09690 | -
UAGPT2: UDP-N-acetylglucosamine-N-acetylmuramyl-(pentapeptide)pyrophosphoryl-undecaprenol N-acetylglucosamine transferase | Undecaprenyl-diphospho-N-acetylmuramoyl-L-alanyl-gamma-D-glutamyl-L-lysyl-D-alanyl-D-alanine + UDP-N-acetyl-alpha-D-glucosamine(2-) → H+ + Undecaprenyl-diphospho-N-acetylmuramoyl-(N-acetylglucosamine)-L-alanyl-gamma-D-glutamyl-L-lysyl-D-alanyl-D-alanine + UDP | cytosol | 2.4.1.227 | SA35_RS09705 or WP_000016613.1 | -
GLNSP2: glutamine synthetase (uaaGgla) | ATP + Ammonium + Undecaprenyl-diphospho-N-acetylmuramoyl-(N-acetylglucosamine)-L-alanyl-gamma-D-glutamyl-L-lysyl-D-alanyl-D-alanine → ADP + H+ + phosphate + Undecaprenyl-diphospho-N-acetylmuramoyl-(N-acetylglucosamine)-L-alanyl-D-isoglutaminyl-L-lysyl-D-alanyl-D-alanine | cytosol | 6.3.1.2 | SA35_RS22045 | -
UDCPDPS: Undecaprenyl diphosphate synthase | Farnesyl diphosphate + 8 Isopentenyl diphosphate → 8 Diphosphate + Undecaprenyl diphosphate | cytosol | 2.5.1.31 | SA35_RS27575 | -
URFGTT | 2-Octaprenyl-6-methoxy-1,4-benzoquinone + S-Adenosyl-L-methionine → 2-Octaprenyl-3-methyl-6-methoxy-1,4-benzoquinone + S-Adenosyl-L-homocysteine + H+ | cytosol | 2.1.1.- | 1265669.3.4320_13.peg | -